One subsystem of bin15_IDBA_re-assembly_contigs.fa_assembly.RAST.mdl (vicru93/Community-scale-metabolic-modelling-in-AD), a genome-scale metabolic model of an organism or community that the file does not name: 3 reactions and 8 genes.
The model file names no subsystems; reactions are grouped by the subsystem or pathway that their identifiers have in BiGG, VMH, KEGG or MetaCyc, so a group may be only a fragment of its pathway.

reaction | equation | compartment | EC | gene rule | PMID
murein D,D-endopeptidase (murein4px4p) (periplasm) | H2O + two disacharide linked murein units, tetrapeptide corsslinked tetrapeptide (A2pm->D-ala) (middle of chain) <-> two linked disacharide tetrapeptide murein units (uncrosslinked, middle of chain) | cytosol | - | bin15_IDBA_re-assembly_contigs.fa_assembly.RAST.CDS.442_mRNA and bin15_IDBA_re-assembly_contigs.fa_assembly.RAST.CDS.532 and bin15_IDBA_re-assembly_contigs.fa_assembly.RAST.CDS.442 and bin15_IDBA_re-assembly_contigs.fa_assembly.RAST.CDS.901 and bin15_IDBA_re-assembly_contigs.fa_assembly.RAST.CDS.532_mRNA and bin15_IDBA_re-assembly_contigs.fa_assembly.RAST.CDS.901_mRNA | -
UDP-N-acetylmuramoyl-L-alanyl-D-gamma-glutamyl-meso-2,6-diaminopimelate-D-alanine L,D-carboxypeptidase | H2O + UDP-N-acetylmuramoyl-L-alanyl-D-gamma-glutamyl-meso-2,6-diaminopimelate-D-alanine <-> D-Alanine + UDP-N-acetylmuramoyl-L-alanyl-D-gamma-glutamyl-meso-2-6-diaminopimelate | cytosol | - | bin15_IDBA_re-assembly_contigs.fa_assembly.RAST.CDS.125 and bin15_IDBA_re-assembly_contigs.fa_assembly.RAST.CDS.125_mRNA | -
murein D,D-endopeptidase (murein4px4px4p) (periplasm) | H2O + three disacharide linked murein units (tetrapeptide crosslinked tetrapeptide (A2pm->D-ala) & tetrapeptide corsslinked tetrapeptide (A2pm->D-ala)) (middle of chain) <-> three disacharide linked murein units (tetrapeptide crosslinked tetrapeptide (A2pm->D-ala), one uncrosslinked tetrapaptide) (middle of chain) | cytosol | - | bin15_IDBA_re-assembly_contigs.fa_assembly.RAST.CDS.442_mRNA and bin15_IDBA_re-assembly_contigs.fa_assembly.RAST.CDS.532 and bin15_IDBA_re-assembly_contigs.fa_assembly.RAST.CDS.442 and bin15_IDBA_re-assembly_contigs.fa_assembly.RAST.CDS.901 and bin15_IDBA_re-assembly_contigs.fa_assembly.RAST.CDS.532_mRNA and bin15_IDBA_re-assembly_contigs.fa_assembly.RAST.CDS.901_mRNA | -

Genes: bin15_IDBA_re-assembly_contigs.fa_assembly.RAST.CDS.442_mRNA, bin15_IDBA_re-assembly_contigs.fa_assembly.RAST.CDS.532, bin15_IDBA_re-assembly_contigs.fa_assembly.RAST.CDS.442, bin15_IDBA_re-assembly_contigs.fa_assembly.RAST.CDS.901, bin15_IDBA_re-assembly_contigs.fa_assembly.RAST.CDS.532_mRNA, bin15_IDBA_re-assembly_contigs.fa_assembly.RAST.CDS.901_mRNA, bin15_IDBA_re-assembly_contigs.fa_assembly.RAST.CDS.125, bin15_IDBA_re-assembly_contigs.fa_assembly.RAST.CDS.125_mRNA

Subsystem: Murein Recycling